One subsystem of SRR9206510.asm1 (Gibbons-Lab/2021_microbiome_course_data), a genome-scale metabolic model of an organism or community that the file does not name: 18 reactions and 18 genes.
The model file names no subsystems; reactions are grouped by the subsystem or pathway that their identifiers have in BiGG, VMH, KEGG or MetaCyc, so a group may be only a fragment of its pathway.

- N-Formyl-L-glutamate + H2O → Formate + L-Glutamate + H+ in the cytosol. N-Formyl-L-glutamate amidohydrolase (EC 3.5.1.68), no gene assigned.
- L-Glutamate + 3-(Imidazol-4-yl)-2-oxopropyl phosphate → 2-Oxoglutarate + L-Histidinol phosphate in the cytosol. Histidinol-phosphate transaminase (EC 2.6.1.9), encoded by k141_180_59 or k141_182_80 or k141_26_4 or (k141_182_80 and k141_87_27) or (k141_25_115 and k141_87_27).
- H2O + L-Histidinol phosphate → L-Histidinol + Phosphate in the cytosol. Histidinol-phosphatase (EC 3.1.3.15), encoded by k141_163_38 or k141_26_3.
- H2O + L-Histidinol + 2 Nicotinamide adenine dinucleotide → 3 H+ + L-Histidine + 2 Nicotinamide adenine dinucleotide - reduced in the cytosol. Histidinol dehydrogenase, cytosol (EC 1.1.1.23), encoded by k141_26_5.
- L-Histidine → Ammonium + Urocanate in the cytosol. Histidase r (EC 4.3.1.3), encoded by k141_13_17.
- H2O + Urocanate → 4-Imidazolone-5-propanoate in the cytosol. Urocanase (EC 4.2.1.49), encoded by k141_13_21.
- 4-Imidazolone-5-propanoate + H2O → N-Formimidoyl-L-glutamate in the cytosol. Imidazolonepropionase (EC 3.5.2.7), encoded by k141_13_19.
- N-Formimidoyl-L-glutamate + 5,6,7,8-Tetrahydrofolate → 5-Formiminotetrahydrofolate + L-Glutamate in the cytosol. Formimidoyltransferase cyclodeaminase (EC 2.1.2.5, 4.3.1.4), encoded by k141_13_20.
- H2O + L-Histidinol + 2 Nicotinamide adenine dinucleotide → 3 H+ + L-Histidine + 2 Nicotinamide adenine dinucleotide - reduced in the cytosol. Histidinol dehydrogenase (EC 1.1.1.23), encoded by k141_26_5.
- L-Histidinol + Nicotinamide adenine dinucleotide ⇌ H+ + L-histidinal + Nicotinamide adenine dinucleotide - reduced in the cytosol. Histidinol dehydrogenase step (Histidinal forming), encoded by k141_26_5.
- H2O + L-histidinal + Nicotinamide adenine dinucleotide → 2 H+ + L-Histidine + Nicotinamide adenine dinucleotide - reduced in the cytosol. Histidinol dehydrogenase (histidine forming), encoded by k141_26_5.
- ATP + Alpha-D-Ribose 5-phosphate ⇌ AMP + H+ + 5-Phospho-alpha-D-ribose 1-diphosphate in the cytosol. Phosphoribosylpyrophosphate synthetase (EC 2.7.6.1), encoded by k141_93_80.
- ATP + 5-Phospho-alpha-D-ribose 1-diphosphate → Diphosphate + 1-(5-Phosphoribosyl)-ATP in the cytosol. ATP phosphoribosyltransferase (EC 2.4.2.17), encoded by k141_26_6.
- H2O + 1-(5-Phosphoribosyl)-ATP → H+ + Diphosphate + 1-(5-Phosphoribosyl)-AMP in the cytosol. Phosphoribosyl-ATP pyrophosphatase (EC 3.6.1.31), encoded by k141_155_34 or k141_26_5 or k141_87_24.
- H2O + 1-(5-Phosphoribosyl)-AMP → 1-(5-Phosphoribosyl)-5-[(5-phosphoribosylamino)methylideneamino]imidazole-4-carboxamide in the cytosol. Phosphoribosyl-AMP cyclohydrolase (EC 3.5.4.19), encoded by k141_26_5 or k141_87_24.
- 1-(5-Phosphoribosyl)-5-[(5-phosphoribosylamino)methylideneamino]imidazole-4-carboxamide ⇌ 5-[(5-phospho-1-deoxyribulos-1-ylamino)methylideneamino]-1-(5-phosphoribosyl)imidazole-4-carboxamide in the cytosol. 1-(5-phosphoribosyl)-5-[(5-phosphoribosylamino)methylideneamino)imidazole-4-carboxamide isomerase (EC 5.3.1.16), encoded by k141_87_26.
- L-Glutamine + 5-[(5-phospho-1-deoxyribulos-1-ylamino)methylideneamino]-1-(5-phosphoribosyl)imidazole-4-carboxamide → 5-Amino-1-(5-Phospho-D-ribosyl)imidazole-4-carboxamide + D-erythro-1-(Imidazol-4-yl)glycerol 3-phosphate + L-Glutamate + H+ in the cytosol. Imidazole-glycerol-3-phosphate synthase (EC 2.4.2.-, 4.1.3.-), encoded by k141_87_25 or k141_87_27 or (k141_87_25 and k141_87_27).
- D-erythro-1-(Imidazol-4-yl)glycerol 3-phosphate → H2O + 3-(Imidazol-4-yl)-2-oxopropyl phosphate in the cytosol. Imidazoleglycerol-phosphate dehydratase (EC 4.2.1.19), encoded by k141_26_3.

Genes: k141_26_6, k141_13_20, k141_26_5, k141_13_17, k141_163_38, k141_26_3, k141_180_59, k141_182_80, k141_26_4, k141_87_27, k141_25_115, k141_87_25, k141_13_19, k141_87_24, k141_155_34, k141_87_26, k141_93_80, k141_13_21

Subsystem: Histidine metabolism